EMBL GEMs Fusobacterium periodonticum 2 1 31: Arginine and proline metabolism
Organism: Fusobacterium periodonticum 2 1 31
4 reactions and 6 genes.
The model file names no subsystems; reactions are grouped by the subsystem or pathway that their identifiers have in BiGG, VMH, KEGG or MetaCyc, so a group may be only a fragment of its pathway.

1. Aminopeptidase (pro-gly)
   H2O + L-Prolinylglycine → Glycine + L-Proline  (cytosol)
   Genes: WP_008793531.1 or WP_008793937.1 or WP_008794805.1

2. Arginine decarboxylase, EC 4.1.1.19
   L-Arginine + H+ → Agmatine + CO2  (cytosol)
   Genes: WP_008794030.1

3. Carbamoyl-phosphate synthase (glutamine-hydrolysing), EC 6.3.5.5
   2 ATP + L-Glutamine + H2O + Bicarbonate → 2 ADP + Carbamoyl phosphate + L-Glutamate + 2 H+ + Phosphate  (cytosol)
   Genes: WP_005966850.1 and WP_008793320.1

4. Ornithine Decarboxylase, EC 4.1.1.17
   H+ + Ornithine → CO2 + Putrescine  (cytosol)
   Genes: WP_008794030.1

Genes: WP_008793531.1, WP_008793937.1, WP_008794805.1, WP_008794030.1, WP_005966850.1, WP_008793320.1